One subsystem of Path2Models BMID000000140589, a genome-scale metabolic model of Slackia heliotrinireducens (strain ATCC 29202 / DSM 20476 / NCTC 11029 / RHS 1): 25 reactions and 50 genes.
The model assigns no subsystems; reactions are grouped by the KEGG pathway of their KEGG reaction, so a group may be only a fragment of its pathway. Arrows are two-way because the pipeline did not curate directions.

1. selenophosphate:L-seryl-tRNASec selenium transferase, EC 2.9.1.1
   H(+) + phosphate + L-selenocysteinyl-tRNA(Sec) <=> selenophosphate + L-seryl-tRNA(Sec)  (intracellular)
   Genes: Shel_25310 or MetaCyc_GH2I_2531_MONOMER

2. L-serine:tRNASec ligase (AMP-forming), EC 6.1.1.11
   H(+) + ATP + L-serine + tRNA(Sec) <=> diphosphate(3-) + AMP + L-seryl-tRNA(Sec)  (intracellular)
   Genes: Shel_26270 or MetaCyc_GH2I_2627_MONOMER

3. L-glutamate:tRNA(Glu) ligase (AMP-forming), EC 6.1.1.17, 6.1.1.24
   ATP + L-glutamate + tRNA(Glu) <=> diphosphate(3-) + AMP + L-glutamyl-tRNA(Glu)  (intracellular)
   Genes: Shel_09840 or Shel_13470 or MetaCyc_GH2I_986_MONOMER

4. Glu-tRNA(Gln):L-glutamine amido-ligase(ADP-forming), EC 6.3.5.7
   H2O + ATP + L-glutamine zwitterion + L-glutamyl-tRNA(Glu) <=> 2 H(+) + ADP + L-glutamate + Gln-tRNA(Gln) + phosphate  (intracellular)
   Genes: Shel_21760 or Shel_21770 or Shel_21780

5. L-Glutamine:tRNA(Gln) ligase (AMP-forming), EC 6.1.1.18
   H(+) + diphosphate(3-) + AMP + Gln-tRNA(Gln) <=> ATP + L-glutamine zwitterion + tRNA(Gln)  (intracellular)

6. Asp-tRNA(Asn):L-glutamine amido-ligase (ADP-forming), EC 6.3.5.6
   H2O + ATP + L-glutamine zwitterion + L-aspartyl-tRNA(Asn) <=> 2 H(+) + ADP + L-glutamate + Asn-tRNA(Asn) + phosphate  (intracellular)
   Genes: Shel_21760 or Shel_21770 or Shel_21780

7. L-Asparagine:tRNA(Asn) ligase (AMP-forming), EC 6.1.1.22
   H(+) + diphosphate(3-) + AMP + Asn-tRNA(Asn) <=> L-asparagine zwitterion + ATP + tRNA(Asn)  (intracellular)
   Genes: Shel_04580 or MetaCyc_GH2I_459_MONOMER

8. L-Isoleucine:tRNA(Ile) ligase (AMP-forming), EC 6.1.1.5
   H(+) + diphosphate(3-) + AMP + L-isoleucyl-tRNA(Ile) <=> L-isoleucine zwitterion + ATP + tRNA(Ile)  (intracellular)
   Genes: Shel_10880 or MetaCyc_GH2I_1091_MONOMER

9. L-Histidine:tRNA(His) ligase (AMP-forming), EC 6.1.1.21
   H(+) + diphosphate(3-) + AMP + L-histidyl-tRNA(His) <=> L-histidine zwitterion + ATP + tRNA(His)  (intracellular)
   Genes: Shel_20680 or MetaCyc_GH2I_2069_MONOMER

10. L-Phenylalanine:tRNA(Ala) ligase (AMP-forming), EC 6.1.1.20
   H(+) + diphosphate(3-) + AMP + L-phenylalanyl-tRNA(Phe) <=> ATP + tRNA(Phe) + L-phenylalanine  (intracellular)
   Genes: Shel_04680 or Shel_04690 or MetaCyc_GH2I_469_MONOMER or MetaCyc_GH2I_470_MONOMER

11. L-Arginine:tRNA(Arg) ligase (AMP-forming), EC 6.1.1.19
   2 H(+) + diphosphate(3-) + AMP + Arg-tRNA(Arg) <=> ATP + L-argininium(1+) + tRNA(Arg)  (intracellular)
   Genes: Shel_01700 or MetaCyc_GH2I_171_MONOMER

12. L-Cysteine:tRNA(Cys) ligase (AMP-forming), EC 6.1.1.16
   H(+) + ATP + L-cysteine zwitterion + tRNA(Cys) <=> diphosphate(3-) + AMP + L-cysteinyl-tRNA(Cys)  (intracellular)
   Genes: Shel_19450 or MetaCyc_GH2I_1946_MONOMER

13. glycine:tRNA(Gly) ligase (AMP-forming), EC 6.1.1.14
   H(+) + diphosphate(3-) + AMP + glycyl-tRNA(Gly) <=> glycine + ATP + tRNA(Gly)  (intracellular)
   Genes: Shel_11020 or Shel_11030 or MetaCyc_GH2I_1105_MONOMER

14. L-Aspartate:tRNA(Asp) ligase (AMP-forming), EC 6.1.1.12, 6.1.1.23
   ATP + L-aspartate(1-) + tRNA(Asp) <=> diphosphate(3-) + AMP + L-aspartyl-tRNA(Asn)  (intracellular)
   Genes: Shel_20670 or MetaCyc_GH2I_2068_MONOMER

15. L-Serine:tRNA(Ser) ligase (AMP-forming), EC 6.1.1.11
   H(+) + diphosphate(3-) + AMP + L-seryl-tRNA(Ser) <=> ATP + L-serine + tRNA(Ser)  (intracellular)
   Genes: Shel_26270 or MetaCyc_GH2I_2627_MONOMER

16. L-Methionine:tRNAMet ligase (AMP-forming), EC 6.1.1.10
   H(+) + diphosphate(3-) + AMP + Met-tRNA(Met) <=> ATP + L-methionine zwitterion + tRNA(Met)  (intracellular)
   Genes: Shel_07450 or Shel_22990 or MetaCyc_GH2I_746_MONOMER or MetaCyc_GH2I_2300_MONOMER

17. L-Valine:tRNAVal ligase (AMP-forming), EC 6.1.1.9
   H(+) + diphosphate(3-) + AMP + L-valyl-tRNA(Val) <=> L-valine zwitterion + ATP + tRNA(Val)  (intracellular)
   Genes: Shel_11750 or MetaCyc_GH2I_1178_MONOMER

18. L-Alanine:tRNA(Ala) ligase (AMP-forming), EC 6.1.1.7
   H(+) + diphosphate(3-) + AMP + Ala-tRNA(Ala) <=> ATP + L-alanine zwitterion + tRNA(Ala)  (intracellular)
   Genes: Shel_07800 or MetaCyc_GH2I_781_MONOMER

19. L-Lysine:tRNALys ligase (AMP-forming), EC 6.1.1.6
   H(+) + ATP + L-lysinium(1+) + MNXM95609 <=> diphosphate(3-) + AMP + L-lysyl-tRNA(Lys)  (intracellular)
   Genes: Shel_19490 or MetaCyc_GH2I_1950_MONOMER

20. L-Leucine:tRNA(Leu) ligase (AMP-forming), EC 6.1.1.4
   H(+) + diphosphate(3-) + AMP + Leu-tRNA(Leu) <=> L-leucine zwitterion + ATP + tRNA(Leu)  (intracellular)
   Genes: Shel_06780 or MetaCyc_GH2I_680_MONOMER

21. L-Threonine:tRNA(Thr) ligase (AMP-forming), EC 6.1.1.3
   H(+) + diphosphate(3-) + AMP + L-threonyl-tRNA(Thr) <=> L-threonine zwitterion + ATP + tRNA(Thr)  (intracellular)
   Genes: Shel_16370 or MetaCyc_GH2I_1639_MONOMER

22. L-Tryptophan -tRNA(Trp) ligase (AMP-forming), EC 6.1.1.2
   H(+) + diphosphate(3-) + AMP + L-tryptophyl-tRNA(Trp) <=> ATP + tRNA(Trp) + L-tryptophan zwitterion  (intracellular)
   Genes: Shel_14880 or MetaCyc_GH2I_1490_MONOMER

23. L-Tyrosine:tRNA(Tyr) ligase (AMP-forming), EC 6.1.1.1
   H(+) + diphosphate(3-) + AMP + L-tyrosyl-tRNA(Tyr) <=> ATP + L-tyrosine zwitterion + tRNA(Tyr)  (intracellular)
   Genes: Shel_08370 or MetaCyc_GH2I_838_MONOMER

24. L-proline:tRNA(Pro) ligase (AMP-forming), EC 6.1.1.15
   H(+) + diphosphate(3-) + AMP + L-prolyl-tRNA(Pro) <=> L-proline + ATP + tRNA(Pro)  (intracellular)
   Genes: Shel_23550 or MetaCyc_GH2I_2356_MONOMER

25. 10-Formyltetrahydrofolate:L-methionyl-tRNA N-formyltransferase, EC 2.1.2.9
   (6S)-5,6,7,8-tetrahydrofolate + N-formylmethionyl-tRNA(fMet) <=> 10-formyltetrahydrofolate(2-) + Met-tRNA(Met)  (intracellular)
   Genes: Shel_09900

Genes: Shel_25310, MetaCyc_GH2I_2531_MONOMER, Shel_09900, Shel_09840, Shel_13470, MetaCyc_GH2I_986_MONOMER, Shel_10880, MetaCyc_GH2I_1091_MONOMER, Shel_04580, MetaCyc_GH2I_459_MONOMER, Shel_20680, MetaCyc_GH2I_2069_MONOMER, Shel_04680, Shel_04690, MetaCyc_GH2I_469_MONOMER, MetaCyc_GH2I_470_MONOMER, Shel_01700, MetaCyc_GH2I_171_MONOMER, Shel_19450, MetaCyc_GH2I_1946_MONOMER, Shel_11020, Shel_11030, MetaCyc_GH2I_1105_MONOMER, Shel_20670, MetaCyc_GH2I_2068_MONOMER, Shel_26270, MetaCyc_GH2I_2627_MONOMER, Shel_07450, Shel_22990, MetaCyc_GH2I_746_MONOMER, MetaCyc_GH2I_2300_MONOMER, Shel_11750, MetaCyc_GH2I_1178_MONOMER, Shel_07800, MetaCyc_GH2I_781_MONOMER, Shel_19490, MetaCyc_GH2I_1950_MONOMER, Shel_06780, MetaCyc_GH2I_680_MONOMER, Shel_16370, MetaCyc_GH2I_1639_MONOMER, Shel_14880, MetaCyc_GH2I_1490_MONOMER, Shel_08370, MetaCyc_GH2I_838_MONOMER, Shel_23550, MetaCyc_GH2I_2356_MONOMER, Shel_21760, Shel_21770, Shel_21780

Subsystem: Aminoacyl-tRNA biosynthesis